1316254.3 (emmamglass/PATHGENN): One carbon pool by folate
Organism: Veillonella parvula HSIVP1
16 reactions and 11 genes.
The model file names no subsystems; reactions are grouped by the subsystem or pathway that their identifiers have in BiGG, VMH, KEGG or MetaCyc, so a group may be only a fragment of its pathway.
Gene identifiers with a prefix, such as vpr:Vpar_0597, appear to be sequence matches in KEGG and can belong to other species.

- 5-Formyltetrahydrofolate + ATP → 5-10-Methenyltetrahydrofolate + ADP + Phosphate in the cytosol. 5-Formyltetrahydrofolate Cyclo-Ligase (EC 6.3.3.2), encoded by vpr:Vpar_0597.
- H+ + 10-Formyltetrahydrofolate ⇌ H2O + 5-10-Methenyltetrahydrofolate in the cytosol. Methenyltetrahydrofolate Cyclohydrolase (EC 3.5.4.9), encoded by vpr:Vpar_1519.
- NADPH + 5-10-Methenyltetrahydrofolate ⇌ 5-10-Methylenetetrahydrofolate + NADP in the cytosol. Methylenetetrahydrofolate Dehydrogenase (Nadp+) (EC 1.5.1.5), encoded by vpr:Vpar_1519.
- NADH + H+ + 5-10-Methylenetetrahydrofolate ⇌ NAD + 5-Methyltetrahydrofolate in the cytosol. 5-Methyltetrahydrofolate:Nad+ Oxidoreductase (EC 1.5.1.20), encoded by bbar:RHAL1_02630 or vpr:Vpar_1851.
- NADPH + H+ + 5-10-Methylenetetrahydrofolate ⇌ NADP + 5-Methyltetrahydrofolate in the cytosol. 5,10-methylenetetrahydrofolate reductase (FADH)-(NADP) (EC 1.5.1.20), encoded by bbar:RHAL1_02630 or vpr:Vpar_1851.
- 5-Formiminotetrahydrofolate + 2 H+ ⇌ NH3 + 5-10-Methenyltetrahydrofolate in the cytosol. 5-Formiminotetrahydrofolate ammonia-lyase (cyclizing) (EC 4.3.1.4), encoded by mgin:FRZ54_10445.
- 2 H+ + Tetrahydrofolate + N-Formyl-GAR ⇌ H2O + 5-10-Methenyltetrahydrofolate + GAR in the cytosol. N2-Formyl-N1-(5-phospho-D-ribosyl)glycinamide formyltransferase (EC 2.1.2.2), encoded by vpr:Vpar_0370.
- L-Glutamate + 5-Formyltetrahydrofolate → N-Formyl-L-glutamate + H+ + Tetrahydrofolate in the cytosol. 5-Formyltetrahydrofolate:L-glutamate N-formiminotransferase (EC 2.1.2.5), encoded by mgin:FRZ54_10445.
- 10-Formyltetrahydrofolate + L-Methionyl-tRNA ⇌ Tetrahydrofolate + N-Formylmethionyl-tRNA + H+ in the cytosol. 10-Formyltetrahydrofolate:L-methionyl-tRNA N-formyltransferase (EC 2.1.2.9), encoded by exm:U719_10860 or vpr:Vpar_0848.
- ATP + Formate + Tetrahydrofolate ⇌ ADP + Phosphate + 10-Formyltetrahydrofolate in the cytosol. Formate--Tetrahydrofolate Ligase (EC 6.3.4.3), encoded by asac:ATHSA_0965 or vpr:Vpar_1289.
- Folate + 2 NADPH + 2 H+ ⇌ 2 NADP + Tetrahydrofolate in the cytosol. 5,6,7,8-Tetrahydrofolate:Nadp+ Oxidoreductase (EC 1.5.1.3), encoded by vpr:Vpar_1384.
- NADP + Tetrahydrofolate ⇌ NADPH + H+ + Dihydrofolate in the cytosol. 5,6,7,8-tetrahydrofolate:NADP+ oxidoreductase (EC 1.5.1.3), encoded by vpr:Vpar_1384.
- NAD + Dihydrofolate ⇌ NADH + H+ + Folate in the cytosol. Dihydrofolate:NAD+ oxidoreductase (EC 1.5.1.3), encoded by vpr:Vpar_1384.
- 2 NAD + Tetrahydrofolate ⇌ 2 NADH + 2 H+ + Folate in the cytosol. 5,6,7,8-Tetrahydrofolate:NAD+ oxidoreductase (EC 1.5.1.3), encoded by vpr:Vpar_1384.
- NADP + Dihydrofolate ⇌ NADPH + H+ + Folate in the cytosol. Dihydrofolate:NADP+ oxidoreductase (EC 1.5.1.3), encoded by vpr:Vpar_1384.
- NADH + H+ + Dihydrofolate ⇌ NAD + Tetrahydrofolate in the cytosol. 5,6,7,8-Tetrahydrofolate:NAD+ oxidoreductase (EC 1.5.1.3), encoded by vpr:Vpar_1384.